EMBL GEMs Lactobacillus kefiranofaciens ZW3: Fatty Acid Metabolism
Organism: Lactobacillus kefiranofaciens ZW3
3 reactions.
The model file names no subsystems; reactions are grouped by the subsystem or pathway that their identifiers have in BiGG, VMH, KEGG or MetaCyc, so a group may be only a fragment of its pathway.

1. Palmitoyl CoA desaturase  n C160CoA   n C161CoA, EC 1.14.19.1
   H+ + NADPH + O2 + Palmitoyl-CoA (n-C16:0CoA) → 2 H2O + Hexadecenoyl-CoA (n-C16:1CoA) + NADP+  (cytosol)

2. Stearoyl CoA desaturase  n C180CoA   n C181CoA, EC 1.14.19.1
   H+ + NADPH + O2 + Stearoyl-CoA (n-C18:0CoA) → 2 H2O + NADP+ + Octadecenoyl-CoA (n-C18:1CoA)  (cytosol)

3. FAS200
   3 H+ + Malonyl-CoA + 2 NADPH + Octadecanoate (n-C18:0) → CO2 + CoA + H2O + 2 NADP+ + Arachidic acid  (cytosol)